One subsystem of HCT_116_Zielinski_2017_core (PhysiCelldFBA/dfba_sbml_models), a genome-scale metabolic model of Homo sapiens: 5 reactions and 6 genes.
The model file names no subsystems; reactions are grouped by the subsystem or pathway that their identifiers have in BiGG, VMH, KEGG or MetaCyc, so a group may be only a fragment of its pathway.

reaction | equation | compartment | EC | gene rule | PMID
L-alanine transaminase | 2-Oxoglutarate + L-Alanine <=> L-Glutamate + Pyruvate | cytosol | 2.6.1.2 | GPT or GPT2 | -
aspartate transaminase | 2-Oxoglutarate + L-Aspartate <=> L-Glutamate + Oxaloacetate | cytosol | 2.6.1.1 | GOT1 | -
L-asparaginase (mitochondrial) | L-Asparagine + H2O => L-Aspartate + Ammonium | mitochondrion | 3.5.1.1, 3.5.1.38, 3.5.5.4 | ASRGL1 | -
aspartate transaminase | 2-Oxoglutarate + L-Aspartate <=> L-Glutamate + Oxaloacetate | mitochondrion | 2.6.1.1 | GOT2 | -
asparagine synthase (glutamine-hydrolysing) | L-Aspartate + ATP + L-Glutamine + H2O => AMP + L-Asparagine + L-Glutamate + H+ + Diphosphate | cytosol | 6.3.5.4 | ASNS or ASNS or ASNS | -

Genes: GPT, GPT2, ASRGL1, ASNS, GOT1, GOT2

Subsystem: Alanine and Aspartate Metabolism